superpathway of chorismate metabolism in Escherichia coli 042
Subsystem of Escherichia_31 (cgj-tang/MAMBO_MCMC_run), a genome-scale metabolic model of Escherichia coli 042. It holds 3 reactions and 3 genes.
The model file names no subsystems; reactions are grouped by the subsystem or pathway that their identifiers have in BiGG, VMH, KEGG or MetaCyc, so a group may be only a fragment of its pathway.

- H2O + GTP → Formate + H+ + 7,8-Dihydroneopterin 3'-triphosphate in the cytosol_0. GTP 7,8-8,9-dihydrolase (EC 3.5.4.16), encoded by (fig|216592.3.peg.2491) or (fig|216592.3.peg.4171).
- ATP + 2,3-Dihydroxybenzoate ⇌ PPi + (2,3-Dihydroxybenzoyl)adenylate in the cytosol_0. ATP:2,3-dihydroxybenzoate adenylyltransferase (EC 2.7.7.58), encoded by fig|216592.3.peg.658.
- 1-4-Dihydroxy-2-naphthoate + Farnesylfarnesylgeraniol → CO2 + PPi + 2-Demethylmenaquinol 8 in the cytosol_0. 1,4-dihydroxy-2-naphthoate octaprenyltransferase (EC 2.5.1.74), encoded by unknown gene.